A KEGG organism pathway
Organism: Rhizobium sp. AB2/73 (Prokaryotes > Bacteria > Alphaproteobacteria > Rhizobium)
Genes are placed on KEGG's reference pathway by orthology. The organism may not use every step.

Genes
* I8E17_00545: long-chain fatty acid--CoA ligase [K01897; EC 6.2.1.3]
* nudC (I8E17_17640): (GenBank) NAD(+) diphosphatase [K03426; EC 3.6.1.22]
* I8E17_08390: NADP-dependent isocitrate dehydrogenase [K00031; EC 1.1.1.42]
* I8E17_03095: hydroxymethylglutaryl-CoA lyase [K01640; EC 4.1.3.4]
* I8E17_26110: catalase [K03781; EC 1.11.1.6]
* I8E17_03960: superoxide dismutase family protein [K04565; EC 1.15.1.1]
* I8E17_03265: superoxide dismutase [K04564; EC 1.15.1.1]

The pathway described above: Peroxisome - Rhizobium sp. AB2/73
KEGG pathway rhib04146
Class: Cellular Processes > Transport and catabolism

Peroxisomes are essential organelles that play a key role in redox signalling and lipid homeostasis. They contribute to many crucial metabolic processes such as fatty acid oxidation, biosynthesis of ether lipids and free radical detoxification. The biogenesis of peroxisomes starts with the early peroxins PEX3, PEX16 and PEX19 and proceeds via several steps. The import of membrane proteins into peroxisomes needs PEX19 for recognition, targeting and insertion via docking at PEX3. Matrix proteins in the cytosol are recognized by peroxisomal targeting signals (PTS) and transported to the docking complex at the peroxisomal membrane. Peroxisomes' deficiencies lead to severe and often fatal inherited peroxisomal disorders (PD). PDs are usually classified in two groups. The first group is disorders of peroxisome biogenesis which include Zellweger syndrome, and the second group is single peroxisomal enzyme deficiencies.
